pfal_PDHapi_KO (Chenmengpin/computational-biology): Miscellaneous
Organism: Plasmodium falciparum 3D7
10 reactions and 4 genes.

1. adenylatecyclase, EC 4.6.1.1
   ATP => cAMP + Diphosphate  (cytosol)
   Genes: ACalpha or ACbeta

2. Allantoateamidinohydrolase,reversible, EC 3.5.3.4
   Allantoate + H2O <=> (-)-Ureidoglycolate + Urea  (cytosol)
   Genes: PF3D7_1440500

3. Cadaverineoxidase
   1,5-Diaminopentane + O2 => 5-Aminopentanoate + H+ + Ammonium  (cytosol)

4. 5-aminopentanoate:2-oxoglutarateaminotransferase, EC 2.6.1.48
   5-Aminopentanoate + 2-Oxoglutarate <=> L-Glutamate + 5-Oxopentanoate  (cytosol)

5. biomass
   0.00463 N-(hexadecanoyl)-sphing-4-enine-1-phosphocholine [Golgi apparatus] + 1.4e-05 Triacylglycerol(18:0/18:1(9Z)/16:0)or1-palmitoyl-2-stearoyl-3-oleoyl-glycerol [cytosol] + 0.010863 phosphatidylcholine(plasmodium,C16:0,C18:0) [cytosol] + 0.010863 phosphatidylcholine(plasmodium,C16:0,C20:4) [cytosol] + 0.006549 phosphatidylethanolamine(plasmodium,C20:4,C20:4) [cytosol] + 0.0032 N-(octadecanoyl)-sphing-4-enine-1-phosphocholine [Golgi apparatus] + 0.003171 N-(tetracosanoyl)-sphing-4-enine-1-phosphocholine [Golgi apparatus] + 4e-05 1-hexadecanoyl-2,3-dioctadecanoyl-sn-glycerol [cytosol] + 1.4e-05 1,2-dioctadecanoyl-3-(9Z-octadecenoyl)-sn-glycerol [cytosol] + 3.2e-05 1-(9Z-octadecenoyl)-2,3-di-(9Z,12Z-octadecadienoyl)-sn-glycerol [cytosol] + 0.0001 pentaglutamylfolate(THF) [cytosol] + 0.209 L-Alanine [cytosol] + 0.194 L-Arginine [cytosol] + 0.287 L-Asparagine [cytosol] + 0.217 L-Aspartate [cytosol] + 32.369 ATP [cytosol] + 0.0001 CoenzymeA [cytosol] + 0.071 CTP [cytosol] + 0.073 L-Cysteine [cytosol] + 0.015 dATP [cytosol] + 0.011 dCTP [cytosol] + 0.011 dGTP [cytosol] + 0.015 dTTP [cytosol] + 0.0001 Flavinadeninedinucleotideoxidized [cytosol] + 0.0001 GDP-L-fucose [cytosol] + 0.0001 GDP-D-mannose [cytosol] + 0.13 L-Glutamine [cytosol] + 0.306 L-Glutamate [cytosol] + 0.262 Glycine [cytosol] + 0.0001 Reducedglutathione [cytosol] + 0.085 GTP [cytosol] + 32.369 H2O [cytosol] + 0.108 L-Histidine [cytosol] + 0.222 L-Isoleucine [cytosol] + 0.326 L-Leucine [cytosol] + 0.358 L-Lysine [cytosol] + 0.08 L-Methionine [cytosol] + 0.0001 Nicotinamideadeninedinucleotide [cytosol] + 0.0001 Nicotinamideadeninedinucleotidephosphate [cytosol] + 0.000572 phosphatidylinositol(plasmodium,C16:0,C16:0) [cytosol] + 0.000572 phosphatidylinositol(plasmodium,C16:0,C18:0) [cytosol] + 0.000572 phosphatidylinositol(plasmodium,C16:0,C18:1) [cytosol] + 0.000772 phosphatidylinositol(plasmodium,C18:0,C18:0) [cytosol] + 0.000772 phosphatidylinositol(plasmodium,C18:0,C18:1) [cytosol] + 0.001741 phosphatidylinositol(plasmodium,C18:1,C18:1) [cytosol] + 0.010863 phosphatidylcholine(plasmodium,C16:0,C16:0) [cytosol] + 0.010863 phosphatidylcholine(plasmodium,C16:0,C18:1) [cytosol] + 0.010863 phosphatidylcholine(plasmodium,C16:0,C18:2) [cytosol] + 0.017954 phosphatidylcholine(plasmodium,C18:1,C18:1) [cytosol] + 0.017954 phosphatidylcholine(plasmodium,C18:1,C18:2) [cytosol] + 0.015775 phosphatidylcholine(plasmodium,C18:2,C18:2) [cytosol] + 0.006724 phosphatidylethanolamine(plasmodium,C16:0,C16:0) [cytosol] + 0.006724 phosphatidylethanolamine(plasmodium,C16:0,C18:1) [cytosol] + 0.006724 phosphatidylethanolamine(plasmodium,C16:0,C18:2) [cytosol] + 0.007206 phosphatidylethanolamine(plasmodium,C18:1,C18:1) [cytosol] + 0.007206 phosphatidylethanolamine(plasmodium,C18:1,C18:2) [cytosol] + 0.008869 phosphatidylethanolamine(plasmodium,C18:2,C18:2) [cytosol] + 0.169 L-Phenylalanine [cytosol] + 0.0001 Protoheme [cytosol] + 0.143 L-Proline [cytosol] + 0.001543 phosphatidylserine(plasmodium,C18:0,C18:1) [cytosol] + 0.001543 phosphatidylserine(plasmodium,C18:0,C20:4) [cytosol] + 0.001231 phosphatidylserine(plasmodium,C18:1,C18:1) [cytosol] + 0.001231 phosphatidylserine(plasmodium,C18:1,C20:4) [cytosol] + 0.001451 phosphatidylserine(plasmodium,C20:4,C20:4) [cytosol] + 0.044 Putrescine [cytosol] + 0.0001 Pyridoxal5-phosphate [cytosol] + 0.32 L-Serine [cytosol] + 0.027 Spermidine [cytosol] + 0.0001 Thiaminediphosphate [cytosol] + 0.171 L-Threonine [cytosol] + 0.025 L-Tryptophan [cytosol] + 0.159 L-Tyrosine [cytosol] + 0.072 UTP [cytosol] + 0.208 L-Valine [cytosol] + 0.01 cardiolipin(plasmodium) [mitochondrion] + 0.0001 lipoate(proteinbound) [mitochondrion] + 0.0001 Ubiquinol-8 [mitochondrion] + 0.133 mannosyl,phosphoethanolaminyl,trimannosyl-glucosaminyl-acylphosphatidylinositol(plasmodium,C18:0,C18:1,C16:0) [endoplasmic reticulum] => 32.369 ADP [cytosol] + 32.369 H+ [cytosol] + 32.369 Phosphate [cytosol]

6. methylglyoxalsynthase, EC 4.2.3.3
   Dihydroxyacetonephosphate => Methylglyoxal + Phosphate  (cytosol)

7. methyglyoxylatesynthase2(fromg3p)
   Glyceraldehyde3-phosphate => Methylglyoxal + Phosphate  (cytosol)

8. methyglyoxylatesynthase2(fromg3p,apicoplast)
   Glyceraldehyde3-phosphate => Methylglyoxal + Phosphate  (chloroplast)

9. methylglyoxalsynthase(apicoplast)
   Dihydroxyacetonephosphate => Methylglyoxal + Phosphate  (chloroplast)

10. N-Methyltyraminemethyltransferase(apicoplast)
   S-Adenosyl-L-methionine + N-Methyltyramine => S-Adenosyl-L-homocysteine + H+ + Hordenine  (chloroplast)
   Genes: KsgA2

Genes: ACalpha, ACbeta, PF3D7_1440500, KsgA2